One subsystem of bin4.mdl (vicru93/Community-scale-metabolic-modelling-in-AD), a genome-scale metabolic model of an organism or community that the file does not name: 10 reactions and 5 genes.
The model file names no subsystems; reactions are grouped by the subsystem or pathway that their identifiers have in BiGG, VMH, KEGG or MetaCyc, so a group may be only a fragment of its pathway.

- H2O [cytosol] + ATP [cytosol] + Spermidine [extracellular space] => ADP [cytosol] + Phosphate [cytosol] + H+ [cytosol] + Spermidine [cytosol]. spermidine transport via ABC system (EC 3.6.3.31), encoded by bin4.fa_assembly.RAST.CDS.816_mRNA and bin4.fa_assembly.RAST.CDS.816.
- H2O [cytosol] + ATP [cytosol] + Amylotriose [extracellular space] => ADP [cytosol] + Phosphate [cytosol] + H+ [cytosol] + Amylotriose [cytosol]. ATP phosphohydrolase (disaccharide-importing) (EC 3.6.3.18), encoded by bin4.fa_assembly.RAST.CDS.112_mRNA and bin4.fa_assembly.RAST.CDS.112.
- H2O [cytosol] + ATP [cytosol] + Ala-Ala [extracellular space] => ADP [cytosol] + Phosphate [cytosol] + H+ [cytosol] + Ala-Ala [cytosol]. D-alanyl-D-alanine (DalaDala) transport via ABC system (periplasm) (EC 3.6.3.23), encoded by bin4.fa_assembly.RAST.CDS.916.
- H2O [cytosol] + ATP [cytosol] + Maltohexaose [extracellular space] => ADP [cytosol] + Phosphate [cytosol] + H+ [cytosol] + Maltohexaose [cytosol]. maltohexaose transport via ABC system (periplasm), encoded by bin4.fa_assembly.RAST.CDS.112_mRNA and bin4.fa_assembly.RAST.CDS.112.
- Formate [extracellular space] + H+ [extracellular space] <=> Formate [cytosol] + H+ [cytosol]. formate transport in via proton symport, no gene assigned.
- H2S [cytosol] <=> H2S [extracellular space]. h2s transport (periplasm), no gene assigned.
- L-Serine [extracellular space] + H+ [extracellular space] => L-Serine [cytosol] + H+ [cytosol]. SERt2 (EC 2.A.42.-.-), no gene assigned.
- H+ [cytosol] + XAN [cytosol] => H+ [extracellular space] + XAN [extracellular space]. Xanthine ion-coupled transport (EC 2.A.40.-.-), no gene assigned.
- L-Tryptophan [extracellular space] + H+ [extracellular space] => L-Tryptophan [cytosol] + H+ [cytosol]. L-tryptophan transport in via proton symport (EC 2.A.3.1.-), no gene assigned.
- Mn2+ [extracellular space] + H+ [extracellular space] => Mn2+ [cytosol] + H+ [cytosol]. manganese transport in via proton symport (EC 2.A.55.-.-), no gene assigned.

Genes: bin4.fa_assembly.RAST.CDS.816_mRNA, bin4.fa_assembly.RAST.CDS.816, bin4.fa_assembly.RAST.CDS.112_mRNA, bin4.fa_assembly.RAST.CDS.112, bin4.fa_assembly.RAST.CDS.916

Subsystem: Transport, Inner Membrane